Cardiolipin Biosynthesis CL(16:1(9Z)/16:1(9Z)/20:4(5Z,8Z,11Z,14Z)/22:5(4Z,7Z,10Z,13Z,16Z)) (SMP0027570, PW028447)

Organism: Homo sapiens
Category: Metabolite Pathway / Metabolic

Description
Cardiolipin (CL) is an important component of the inner mitochondrial membrane where it constitutes about 20% of the total lipid composition. It is essential for the optimal function of numerous enzymes that are involved in mitochondrial energy metabolism. (Wikipedia) Cardiolipin biosynthesis occurs mainly in the mitochondria, but there also exists an alternative synthesis route for CDP-diacylglycerol that takes place in the endoplasmic reticulum. This second route may supplement this pathway. All membrane-localized enzymes are coloured dark green in the image. First, dihydroxyacetone phosphate (or glycerone phosphate) from glycolysis is used by the cytosolic enzyme glycerol-3-phosphate dehydrogenase [NAD(+)] to synthesize sn-glycerol 3-phosphate. Second, the mitochondrial outer membrane enzyme glycerol-3-phosphate acyltransferase esterifies an acyl-group to the sn-1 position of sn-glycerol 3-phosphate to form 1-acyl-sn-glycerol 3-phosphate (lysophosphatidic acid or LPA). Third, the enzyme 1-acyl-sn-glycerol-3-phosphate acyltransferase converts LPA into phosphatidic acid (PA or 1,2-diacyl-sn-glycerol 3-phosphate) by esterifying an acyl-group to the sn-2 position of the glycerol backbone. PA is then transferred to the inner mitochondrial membrane to continue cardiolipin synthesis. Fourth, magnesium-dependent phosphatidate cytidylyltransferase catalyzes the conversion of PA into CDP-diacylglycerol. Fifth, CDP-diacylglycerol--glycerol-3-phosphate 3-phosphatidyltransferase synthesizes phosphatidylglycerophosphate (PGP). Sixth, phosphatidylglycerophosphatase and protein-tyrosine phosphatase dephosphorylates PGP to form phosphatidylglycerol (PG). Last, cardiolipin synthase catalyzes the synthesis of cardiolipin by transferring a phosphatidyl group from a second CDP-diacylglycerol to PG. It requires a divalent metal cation cofactor.

Proteins
Phosphatidate cytidylyltransferase 2 (CDS2, O95674); Cardiolipin synthase (CRLS1, Q9UJA2); CDP-diacylglycerol--glycerol-3-phosphate 3-phosphatidyltransferase, mitochondrial (PGS1, Q32NB8); Glycerol-3-phosphate acyltransferase 1, mitochondrial (GPAM, Q9HCL2); Glycerol-3-phosphate dehydrogenase [NAD(+)], cytoplasmic (GPD1, P21695); Phosphatidylglycerophosphatase and protein-tyrosine phosphatase 1 (PTPMT1, Q8WUK0); 1-acyl-sn-glycerol-3-phosphate acyltransferase epsilon (AGPAT5, Q9NUQ2)

Metabolites
CDP-DG(16:1(9Z)/16:1(9Z)); CDP-DG(20:4(5Z,8Z,11Z,14Z)/22:5(4Z,7Z,10Z,13Z,16Z)); CL(16:1(9Z)/16:1(9Z)/20:4(5Z,8Z,11Z,14Z)/22:5(4Z,7Z,10Z,13Z,16Z)); Coenzyme A; Cytidine monophosphate; Cytidine triphosphate; Dihydroxyacetone phosphate; Glycerol 3-phosphate; Hydrogen Ion; LPA(16:1(9Z)/0:0); NAD; NADH; PA(16:1(9Z)/16:1(9Z)); PG(16:1(9Z)/16:1(9Z)); PGP(16:1(9Z)/16:1(9Z)); Palmitoleyl-CoA; Phosphate; Pyrophosphate; Water

Reactions and transport
1. NADH + Dihydroxyacetone phosphate + Hydrogen Ion => NAD + Glycerol 3-phosphate; enzyme: Glycerol-3-phosphate dehydrogenase [NAD(+)], cytoplasmic (GPD1)
2. Palmitoleyl-CoA + Glycerol 3-phosphate => Coenzyme A + LPA(16:1(9Z)/0:0); enzyme: Glycerol-3-phosphate acyltransferase 1, mitochondrial (GPAM)
3. LPA(16:1(9Z)/0:0) + Palmitoleyl-CoA => Coenzyme A + PA(16:1(9Z)/16:1(9Z)); enzyme: 1-acyl-sn-glycerol-3-phosphate acyltransferase epsilon (AGPAT5)
4. Cytidine triphosphate + PA(16:1(9Z)/16:1(9Z)) => CDP-DG(16:1(9Z)/16:1(9Z)) + Pyrophosphate; enzyme: Phosphatidate cytidylyltransferase 2 (CDS2); EC 2.7.7.41
5. CDP-DG(16:1(9Z)/16:1(9Z)) + Glycerol 3-phosphate => Cytidine monophosphate + PGP(16:1(9Z)/16:1(9Z)); enzyme: CDP-diacylglycerol--glycerol-3-phosphate 3-phosphatidyltransferase, mitochondrial (PGS1); EC 2.7.8.5
6. PGP(16:1(9Z)/16:1(9Z)) + Water => PG(16:1(9Z)/16:1(9Z)) + Phosphate; enzyme: Phosphatidylglycerophosphatase and protein-tyrosine phosphatase 1 (PTPMT1)
7. PG(16:1(9Z)/16:1(9Z)) + CDP-DG(20:4(5Z,8Z,11Z,14Z)/22:5(4Z,7Z,10Z,13Z,16Z)) => Cytidine monophosphate + CL(16:1(9Z)/16:1(9Z)/20:4(5Z,8Z,11Z,14Z)/22:5(4Z,7Z,10Z,13Z,16Z)); enzyme: Cardiolipin synthase (CRLS1)

Linked pathways
Glycolysis via Dihydroxyacetone phosphate

References
PMID 16678169, PMID 21173190, PMID 22409430, PMID 18238778, PMID 16460752, PMID 24549054, PMID 7772607, PMID 14702039, PMID 17974005